One subsystem of manoli_sucrose (SBGlab/PROMICON), a genome-scale metabolic model of Pseudomonas putida KT2440: 3 reactions and 5 genes.
The model file names no subsystems; reactions are grouped by the subsystem or pathway that their identifiers have in BiGG, VMH, KEGG or MetaCyc, so a group may be only a fragment of its pathway.

- 2 Fe2 + 2 ferredoxin oxided form 2Fe 2S + 2 IscS with bound sulfur + IscU scaffold protein → 4 H + 2 ferredoxin oxided form 2Fe 2S + 2 IscS sulfur acceptor protein + IscU with bound 2Fe 2S cluster in the cytosol. ISC 2Fe 2S Synthesis, encoded by PP_0847 and PP_0844 and (PP_0842 or PP_2435) and PP_0843.
- 2 Fe2 + 2 ferredoxin oxided form 2Fe 2S + 2 IscS with bound sulfur + IscU with bound 2Fe 2S cluster → 4 H + 2 ferredoxin oxided form 2Fe 2S + 2 IscS sulfur acceptor protein + IscU with two bound 2Fe 2S clusters in the cytosol. ISC 2Fe 2S Synthesis II, encoded by PP_0847 and PP_0844 and (PP_0842 or PP_2435) and PP_0843.
- 4 H + 2 ferredoxin oxided form 2Fe 2S + IscU with two bound 2Fe 2S clusters → 2 ferredoxin oxided form 2Fe 2S + IscU with bound 4Fe 4S cluster in the cytosol. ISC 4Fe 4S Reduction, encoded by PP_0847 and PP_0843.

Subsystem: Cofactor and Prosthetic Group Biosynthesis, FeS clusters metabolism